Organism: Bos taurus
Category: Metabolic
Propagated by homology from PW033440

Description
A triglyceride (TG, triacylglycerol, TAG, or triacylglyceride) is an ester derived from glycerol and three fatty acids. Triglycerides are the main constituents of body fat in humans and other animals, as well as vegetable fat. They are also present in the blood to enable the bidirectional transference of adipose fat and blood glucose from the liver, and are a major component of human skin oils (Wikipedia). De novo biosynthesis of triglycerides is also known as the phosphatidic acid pathway, and it is mainly associated with the liver and adipose tissue. All membrane-localized enzymes are coloured dark green in the image. First, dihydroxyacetone phosphate (or glycerone phosphate) from glycolysis is used by the cytosolic enzyme glycerol-3-phosphate dehydrogenase [NAD(+)] to synthesize sn-glycerol 3-phosphate. Second, the mitochondrial outer membrane enzyme glycerol-3-phosphate acyltransferase esterifies an acyl-group to the sn-1 position of sn-glycerol 3-phosphate to form 1-acyl-sn-glycerol 3-phosphate (lysophosphatidic acid or LPA). The next three steps are localized to the endoplasmic reticulum membrane. The enzyme 1-acyl-sn-glycerol-3-phosphate acyltransferase converts LPA into phosphatidic acid (1,2-diacyl-sn-glycerol 3-phosphate) by esterifying an acyl-group to the sn-2 position of the glycerol backbone. Next, magnesium-dependent phosphatidate phosphatase catalyzes the conversion of phosphatidic acid into diacylglycerol. Last, the enzyme diacylglycerol O-acyltransferase synthesizes triacylglycerol from diacylglycerol and a fatty acyl-CoA.

Proteins
Glycerol-3-phosphate dehydrogenase [NAD(+)], cytoplasmic (GPD1, Q5EA88); Dihydroxyacetone phosphate acyltransferase (GNPAT, A4IF87); Lipin 1 (LPIN1, E1BPE8); Diacylglycerol O-acyltransferase 1 (DGAT1, Q8MK44); 1-acyl-sn-glycerol-3-phosphate acyltransferase alpha (AGPAT1, Q95JH2)

Metabolites
Coenzyme A; DG(14:1(9Z)/18:2(9Z,12Z)/0:0); Dihomo-gamma-Linolenoyl-CoA; Dihydroxyacetone phosphate; Glycerol 3-phosphate; Hydrogen Ion; LPA(14:1(9Z)/0:0); Linoleoyl-CoA; Myristoleoyl-CoA; NAD; NADH; PA(14:1(9Z)/18:2(9Z,12Z)); Phosphate; TG(14:1(9Z)/18:2(9Z,12Z)/20:3(8Z,11Z,14Z)); Water

Reactions and transport
1. NADH + Dihydroxyacetone phosphate + Hydrogen Ion => NAD + Glycerol 3-phosphate; catalysed by Glycerol-3-phosphate dehydrogenase [NAD(+)], cytoplasmic (GPD1)
2. Myristoleoyl-CoA + Glycerol 3-phosphate => Coenzyme A + LPA(14:1(9Z)/0:0); catalysed by Dihydroxyacetone phosphate acyltransferase (GNPAT)
3. Transport: LPA(14:1(9Z)/0:0) [Mitochondrial Outer Membrane] => LPA(14:1(9Z)/0:0) [Endoplasmic Reticulum Membrane]
4. Linoleoyl-CoA + LPA(14:1(9Z)/0:0) => Coenzyme A + PA(14:1(9Z)/18:2(9Z,12Z)); catalysed by 1-acyl-sn-glycerol-3-phosphate acyltransferase alpha (AGPAT1)
5. Water + PA(14:1(9Z)/18:2(9Z,12Z)) => DG(14:1(9Z)/18:2(9Z,12Z)/0:0) + Phosphate; catalysed by Lipin 1 (LPIN1)
6. Dihomo-gamma-Linolenoyl-CoA + DG(14:1(9Z)/18:2(9Z,12Z)/0:0) => Coenzyme A + TG(14:1(9Z)/18:2(9Z,12Z)/20:3(8Z,11Z,14Z)); catalysed by Diacylglycerol O-acyltransferase 1 (DGAT1)

Linked pathways
Glycolysis via Dihydroxyacetone phosphate

References
PMID 8944226

Pathway: De Novo Triacylglycerol Biosynthesis TG(14:1(9Z)/18:2(9Z,12Z)/20:3(8Z,11Z,14Z)) (SMP0073270, PW074286)